# Fatty acid metabolism - Knoellia sp. S7-12
KEGG pathway kno01212
Organism: Knoellia sp. S7-12 (Prokaryotes > Bacteria > Actinomycetota > Knoellia)
Derived from the reference map by orthology, which does not show that the pathway is active here.
Only part of this genome's gene assignments is listed here.
Class: Pathway map

## beta-Oxidation (module M00087, complete in this genome)
1. Palmitoyl-CoA => trans-Hexadec-2-enoyl-CoA. Reaction R01279.
2. trans-Hexadec-2-enoyl-CoA <=> (S)-3-Hydroxyhexadecanoyl-CoA. (S)-3-Hydroxyhexadecanoyl-CoA <=> trans-Hexadec-2-enoyl-CoA + H2O (R04738, EC 4.2.1.17). Catalysed by 3-hydroxyacyl-CoA dehydrogenase / enoyl-CoA hydratase / 3-hydroxybutyryl-CoA epimerase: V6K52_02165.
3. (S)-3-Hydroxyhexadecanoyl-CoA <=> 3-Oxopalmitoyl-CoA. (S)-3-Hydroxyhexadecanoyl-CoA + NAD+ <=> 3-Oxopalmitoyl-CoA + NADH + H+ (R04737, EC 1.1.1.35). Catalysed by 3-hydroxyacyl-CoA dehydrogenase / enoyl-CoA hydratase / 3-hydroxybutyryl-CoA epimerase: V6K52_02165.
4. 3-Oxopalmitoyl-CoA <=> Tetradecanoyl-CoA + Acetyl-CoA. Reaction R03991.
5. Tetradecanoyl-CoA => trans-Tetradec-2-enoyl-CoA. Reaction R03990.
6. trans-Tetradec-2-enoyl-CoA <=> (S)-3-Hydroxytetradecanoyl-CoA. (S)-3-Hydroxytetradecanoyl-CoA <=> trans-Tetradec-2-enoyl-CoA + H2O (R04740, EC 4.2.1.17). Catalysed by 3-hydroxyacyl-CoA dehydrogenase / enoyl-CoA hydratase / 3-hydroxybutyryl-CoA epimerase: V6K52_02165.
7. (S)-3-Hydroxytetradecanoyl-CoA <=> 3-Oxotetradecanoyl-CoA. (S)-3-Hydroxytetradecanoyl-CoA + NAD+ <=> 3-Oxotetradecanoyl-CoA + NADH (R04739, EC 1.1.1.35). Catalysed by 3-hydroxyacyl-CoA dehydrogenase / enoyl-CoA hydratase / 3-hydroxybutyryl-CoA epimerase: V6K52_02165.
8. 3-Oxotetradecanoyl-CoA <=> Lauroyl-CoA + Acetyl-CoA. Reaction R03858.
9. Lauroyl-CoA => 2-trans-Dodecenoyl-CoA. Reaction R03857.
10. 2-trans-Dodecenoyl-CoA <=> (S)-3-Hydroxydodecanoyl-CoA. (S)-3-Hydroxydodecanoyl-CoA <=> 2-trans-Dodecenoyl-CoA + H2O (R04170, EC 4.2.1.17). Catalysed by 3-hydroxyacyl-CoA dehydrogenase / enoyl-CoA hydratase / 3-hydroxybutyryl-CoA epimerase: V6K52_02165.
11. (S)-3-Hydroxydodecanoyl-CoA <=> 3-Oxododecanoyl-CoA. (S)-3-Hydroxydodecanoyl-CoA + NAD+ <=> 3-Oxododecanoyl-CoA + NADH + H+ (R04741, EC 1.1.1.35). Catalysed by 3-hydroxyacyl-CoA dehydrogenase / enoyl-CoA hydratase / 3-hydroxybutyryl-CoA epimerase: V6K52_02165.
12. 3-Oxododecanoyl-CoA <=> Decanoyl-CoA + Acetyl-CoA. Reaction R04742.
13. Decanoyl-CoA => trans-Dec-2-enoyl-CoA. Reaction R04754.
14. trans-Dec-2-enoyl-CoA <=> (S)-Hydroxydecanoyl-CoA. (S)-Hydroxydecanoyl-CoA <=> trans-Dec-2-enoyl-CoA + H2O (R04744, EC 4.2.1.17). Catalysed by 3-hydroxyacyl-CoA dehydrogenase / enoyl-CoA hydratase / 3-hydroxybutyryl-CoA epimerase: V6K52_02165.
15. (S)-Hydroxydecanoyl-CoA <=> 3-Oxodecanoyl-CoA. Reaction R04743.
16. 3-Oxodecanoyl-CoA <=> Octanoyl-CoA + Acetyl-CoA. Reaction R03778.
17. Octanoyl-CoA => trans-Oct-2-enoyl-CoA. Reaction R03777.
18. trans-Oct-2-enoyl-CoA <=> (S)-3-Hydroxyoctanoyl-CoA. (S)-3-Hydroxyoctanoyl-CoA <=> trans-Oct-2-enoyl-CoA + H2O (R04746, EC 4.2.1.17). Catalysed by 3-hydroxyacyl-CoA dehydrogenase / enoyl-CoA hydratase / 3-hydroxybutyryl-CoA epimerase: V6K52_02165.
19. (S)-3-Hydroxyoctanoyl-CoA <=> 3-Oxooctanoyl-CoA. (S)-3-Hydroxyoctanoyl-CoA + NAD+ <=> 3-Oxooctanoyl-CoA + NADH + H+ (R04745, EC 1.1.1.35). Catalysed by 3-hydroxyacyl-CoA dehydrogenase / enoyl-CoA hydratase / 3-hydroxybutyryl-CoA epimerase: V6K52_02165.
20. 3-Oxooctanoyl-CoA <=> Hexanoyl-CoA + Acetyl-CoA. Reaction R04747.
21. Hexanoyl-CoA => trans-Hex-2-enoyl-CoA. Reaction R04751.
22. trans-Hex-2-enoyl-CoA <=> (S)-Hydroxyhexanoyl-CoA. (S)-Hydroxyhexanoyl-CoA <=> trans-Hex-2-enoyl-CoA + H2O (R04749, EC 4.2.1.17). Catalysed by 3-hydroxyacyl-CoA dehydrogenase / enoyl-CoA hydratase / 3-hydroxybutyryl-CoA epimerase: V6K52_02165.
23. (S)-Hydroxyhexanoyl-CoA <=> 3-Oxohexanoyl-CoA. (S)-Hydroxyhexanoyl-CoA + NAD+ <=> 3-Oxohexanoyl-CoA + NADH + H+ (R04748, EC 1.1.1.35). Catalysed by 3-hydroxyacyl-CoA dehydrogenase / enoyl-CoA hydratase / 3-hydroxybutyryl-CoA epimerase: V6K52_02165.
24. 3-Oxohexanoyl-CoA <=> Butanoyl-CoA + Acetyl-CoA. Acetyl-CoA + Butanoyl-CoA <=> CoA + 3-Oxohexanoyl-CoA (R01177, EC 2.3.1.9). Catalysed by acetyl-CoA C-acetyltransferase: V6K52_02170, V6K52_11025, V6K52_18785.
25. Butanoyl-CoA <=> Crotonoyl-CoA. Reaction R01175.
26. Crotonoyl-CoA <=> (S)-3-Hydroxybutanoyl-CoA. (S)-3-Hydroxybutanoyl-CoA <=> Crotonoyl-CoA + H2O (R03026, EC 4.2.1.17). Catalysed by 3-hydroxyacyl-CoA dehydrogenase / enoyl-CoA hydratase / 3-hydroxybutyryl-CoA epimerase: V6K52_02165.
27. (S)-3-Hydroxybutanoyl-CoA <=> Acetoacetyl-CoA. (S)-3-Hydroxybutanoyl-CoA + NAD+ <=> Acetoacetyl-CoA + NADH + H+ (R01975, EC 1.1.1.35). Catalysed by 3-hydroxyacyl-CoA dehydrogenase / enoyl-CoA hydratase / 3-hydroxybutyryl-CoA epimerase: V6K52_02165.
28. Acetoacetyl-CoA <=> Acetyl-CoA. 2 Acetyl-CoA <=> CoA + Acetoacetyl-CoA (R00238, EC 2.3.1.9). Catalysed by acetyl-CoA C-acetyltransferase: V6K52_02170, V6K52_11025, V6K52_18785.

## Further reactions
Acetyl-[acyl-carrier protein] + Malonyl-[acyl-carrier protein] => Acetoacetyl-[acp]. Acetyl-[acyl-carrier protein] + Malonyl-[acyl-carrier protein] <=> Acetoacetyl-[acp] + CO2 + Acyl-carrier protein (R04355, EC 2.3.1.179). Catalysed by 3-oxoacyl-[acyl-carrier-protein] synthase II: fabF (V6K52_08640).
Butyryl-[acp] + Malonyl-[acyl-carrier protein] => 3-Oxohexanoyl-[acp]. Butyryl-[acp] + Malonyl-[acyl-carrier protein] <=> 3-Oxohexanoyl-[acp] + CO2 + Acyl-carrier protein (R04952, EC 2.3.1.179). Catalysed by 3-oxoacyl-[acyl-carrier-protein] synthase II: fabF.
Hexanoyl-[acp] + Malonyl-[acyl-carrier protein] => 3-Oxooctanoyl-[acp]. Hexanoyl-[acp] + Malonyl-[acyl-carrier protein] <=> 3-Oxooctanoyl-[acp] + CO2 + Acyl-carrier protein (R04957, EC 2.3.1.179). Catalysed by 3-oxoacyl-[acyl-carrier-protein] synthase II: fabF.
Octanoyl-[acp] + Malonyl-[acyl-carrier protein] => 3-Oxodecanoyl-[acp]. Octanoyl-[acp] + Malonyl-[acyl-carrier protein] <=> 3-Oxodecanoyl-[acp] + CO2 + Acyl-carrier protein (R04960, EC 2.3.1.179). Catalysed by 3-oxoacyl-[acyl-carrier-protein] synthase II: fabF.
Decanoyl-[acp] + Malonyl-[acyl-carrier protein] => 3-Oxododecanoyl-[acp]. Decanoyl-[acp] + Malonyl-[acyl-carrier protein] <=> 3-Oxododecanoyl-[acp] + CO2 + Acyl-carrier protein (R04963, EC 2.3.1.179). Catalysed by 3-oxoacyl-[acyl-carrier-protein] synthase II: fabF.
Dodecanoyl-[acyl-carrier protein] + Malonyl-[acyl-carrier protein] => 3-Oxotetradecanoyl-[acp]. Dodecanoyl-[acyl-carrier protein] + Malonyl-[acyl-carrier protein] <=> 3-Oxotetradecanoyl-[acp] + CO2 + Acyl-carrier protein (R04726, EC 2.3.1.179). Catalysed by 3-oxoacyl-[acyl-carrier-protein] synthase II: fabF.
Tetradecanoyl-[acp] + Malonyl-[acyl-carrier protein] => 3-Oxohexadecanoyl-[acp]. Tetradecanoyl-[acp] + Malonyl-[acyl-carrier protein] <=> 3-Oxohexadecanoyl-[acp] + CO2 + Acyl-carrier protein (R04968, EC 2.3.1.179). Catalysed by 3-oxoacyl-[acyl-carrier-protein] synthase II: fabF.
Hexadecanoyl-[acp] => 3-Oxostearoyl-[acp]. Hexadecanoyl-[acp] + Malonyl-[acyl-carrier protein] <=> 3-Oxostearoyl-[acp] + Acyl-carrier protein + CO2 (R07762, EC 2.3.1.179). Catalysed by 3-oxoacyl-[acyl-carrier-protein] synthase II: fabF.
Links Stearoyl-CoA and Oleoyl-CoA. Stearoyl-CoA + NADPH + H+ + Oxygen <=> Oleoyl-CoA + NADP+ + 2 H2O (R12048, EC 1.14.19.-). Catalysed by stearoyl-CoA 9-desaturase NADPH oxidoreductase: V6K52_19300.

## Modules complete in this genome
beta-Oxidation (M00087)
